One subsystem of 28116.7 (emmamglass/PATHGENN), a genome-scale metabolic model of Bacteroides ovatus: 3 reactions and 3 genes.
The model file names no subsystems; reactions are grouped by the subsystem or pathway that their identifiers have in BiGG, VMH, KEGG or MetaCyc, so a group may be only a fragment of its pathway.

- dTDP-3-amino-3,6-dideoxy-alpha-D-galactopyranose + Acetyl-CoA => dTDP-3-N-acetyl-alpha-D-fucosamine + CoA + H+ in the cytosol. acetyl-CoA:dTDP-3-amino-3,6-dideoxy-alpha-D-galactopyranose 3-N-acetyltransferase (EC 2.3.1.197), encoded by ag:AAS55721.
- 2-Oxoglutarate + dTDP-3-amino-3,6-dideoxy-alpha-D-galactopyranose <=> TDP-3-keto-6-deoxy--alphaD-galactose + L-Glutamate in the cytosol. Dtdp-3-Amino-3,6-Dideoxy-Alpha-D-Galactopyranose:2-Oxoglutarate Aminotransferase (EC 2.6.1.90), encoded by ag:AAS55722.
- dTDP-4-oxo-6-deoxy-D-glucose <=> TDP-3-keto-6-deoxy--alphaD-galactose in the cytosol. Dtdp-4-Dehydro-6-Deoxy-Alpha-D-Glucopyranose:Dtdp-3-Dehydro-6-Deoxy-Alpha-D-Galactopyranose Isomerase (EC 5.3.2.3), encoded by ag:AAS55720.

Subsystem: dTDP-3-acetamido-alpha-D-fucose biosynthesis